Pathway: Metabolic pathways - Gemmata obscuriglobus (part 4 of 6)
KEGG pathway gog01100
Organism: Gemmata obscuriglobus (Prokaryotes > Bacteria > Planctomycetota > Gemmata)
The steps and any description are KEGG's general ones. This genome's genes are matched to them by orthology.

## Semi-phosphorylative Entner-Doudoroff pathway, gluconate => glycerate-3P (module M00308, partly present)
Step 2: 2-Dehydro-3-deoxy-D-gluconate <=> 2-Dehydro-3-deoxy-6-phospho-D-gluconate. ATP + 2-Dehydro-3-deoxy-D-gluconate <=> ADP + 2-Dehydro-3-deoxy-6-phospho-D-gluconate (R01541, EC 2.7.1.45). Catalysed by 2-dehydro-3-deoxygluconokinase: C1280_19795, C1280_33235.
Step 3: 2-Dehydro-3-deoxy-6-phospho-D-gluconate <=> D-Glyceraldehyde 3-phosphate + Pyruvate (R05605, EC 4.1.2.14). Catalysed by 2-dehydro-3-deoxyphosphogluconate aldolase / (4S)-4-hydroxy-2-oxoglutarate aldolase: C1280_19800.
Step 4: D-Glyceraldehyde 3-phosphate <=> 3-Phospho-D-glyceroyl phosphate. Reaction R01061 (gap), as in step 2 of module M00002.
Step 5: 3-Phospho-D-glyceroyl phosphate <=> 3-Phospho-D-glycerate. Reaction R01512 (pgk), as in step 3 of module M00002.

## Methanofuran biosynthesis (module M00935, partly present)
Step 1: D-Glyceraldehyde 3-phosphate <=> (5-Formylfuran-3-yl)methyl phosphate. (5-Formylfuran-3-yl)methyl phosphate + Orthophosphate + 2 H2O <=> 2 D-Glyceraldehyde 3-phosphate (R10935, EC 4.2.3.153). Catalysed by (5-formylfuran-3-yl)methyl phosphate synthase: C1280_29725.
Step 2: (5-Formylfuran-3-yl)methyl phosphate <=> [5-(Aminomethyl)furan-3-yl]methyl phosphate. Reaction R11038. No gene is listed for this step.
Step 3: [5-(Aminomethyl)furan-3-yl]methyl phosphate <=> [5-(Aminomethyl)furan-3-yl]methyl diphosphate. Reaction R11039. No gene is listed for this step.
Step 4: New starting compound: L-Tyrosine <=> Tyramine. L-Tyrosine <=> Tyramine + CO2 (R00736, EC 4.1.1.28). Catalysed by aromatic-L-amino-acid/L-tryptophan decarboxylase: C1280_09850.
Step 5: Tyramine <=> gamma-Glutamyltyramine. ATP + Tyramine + L-Glutamate <=> ADP + Orthophosphate + gamma-Glutamyltyramine (R10902, EC 6.3.4.24). Catalysed by tyramine---L-glutamate ligase: C1280_17355.
Step 6: [5-(Aminomethyl)furan-3-yl]methyl diphosphate + gamma-Glutamyltyramine <=> (4-{4-[2-(gamma-L-Glutamylamino)ethyl]phenoxymethyl}furan-2-yl)methanamine. [5-(Aminomethyl)furan-3-yl]methyl diphosphate + gamma-Glutamyltyramine <=> (4-{4-[2-(gamma-L-Glutamylamino)ethyl]phenoxymethyl}furan-2-yl)methanamine + Diphosphate (R11040, EC 2.5.1.131). Catalysed by (4-(4-[2-(gamma-L-glutamylamino)ethyl]phenoxymethyl)furan-2-yl)methanamine synthase: C1280_01515.

## GABA (gamma-Aminobutyrate) shunt (module M00027, partly present)
Step 1: L-Glutamate <=> 4-Aminobutanoate. Reaction R00261. No gene is listed for this step.
Step 2: 4-Aminobutanoate <=> Succinate semialdehyde. 4-Aminobutanoate + 2-Oxoglutarate <=> Succinate semialdehyde + L-Glutamate (R01648, EC 2.6.1.19). Catalysed by 4-aminobutyrate aminotransferase: C1280_35575.
Step 3: Succinate semialdehyde <=> Succinate. Succinate semialdehyde + NAD+ + H2O <=> Succinate + NADH + H+ (R00713, EC 1.2.1.16). Catalysed by succinate-semialdehyde dehydrogenase / glutarate-semialdehyde dehydrogenase: gabD (C1280_13555). Alternatively: Succinate semialdehyde + NADP+ + H2O <=> Succinate + NADPH + H+ (R00714, EC 1.2.1.16, 1.2.1.79). Catalysed by succinate-semialdehyde dehydrogenase / glutarate-semialdehyde dehydrogenase: gabD.

## C10-C20 isoprenoid biosynthesis, bacteria (module M00364, partly present)
Step 1: Dimethylallyl diphosphate + Isopentenyl diphosphate <=> Geranyl diphosphate. Dimethylallyl diphosphate + Isopentenyl diphosphate <=> Diphosphate + Geranyl diphosphate (R01658, EC 2.5.1.1). Catalysed by geranylgeranyl diphosphate synthase, type II: C1280_36040.
Step 2: Geranyl diphosphate + Isopentenyl diphosphate <=> trans,trans-Farnesyl diphosphate. Geranyl diphosphate + Isopentenyl diphosphate <=> Diphosphate + trans,trans-Farnesyl diphosphate (R02003, EC 2.5.1.10). Catalysed by geranylgeranyl diphosphate synthase, type II: C1280_36040.
Step 3: trans,trans-Farnesyl diphosphate + Isopentenyl diphosphate <=> Geranylgeranyl diphosphate. trans,trans-Farnesyl diphosphate + Isopentenyl diphosphate <=> Diphosphate + Geranylgeranyl diphosphate (R02061, EC 2.5.1.29). Catalysed by geranylgeranyl diphosphate synthase, type II: C1280_36040.

## C1-unit interconversion, prokaryotes (module M00140, partly present)
Step 1: Tetrahydrofolate <=> 5,10-Methylenetetrahydrofolate. Reaction R00945 (glyA), as in step 1 of module M00346.
Step 2: 5,10-Methylenetetrahydrofolate <=> 5,10-Methenyltetrahydrofolate. 5,10-Methylenetetrahydrofolate + NADP+ <=> 5,10-Methenyltetrahydrofolate + NADPH (R01220, EC 1.5.1.5). Catalysed by methylenetetrahydrofolate/methylenetetrahydromethanopterin dehydrogenase (NADP+): C1280_25115; methylenetetrahydrofolate dehydrogenase (NADP+) / methenyltetrahydrofolate cyclohydrolase: C1280_12590.
Step 3: 5,10-Methenyltetrahydrofolate <=> 10-Formyltetrahydrofolate. 5,10-Methenyltetrahydrofolate + H2O <=> 10-Formyltetrahydrofolate + H+ (R01655, EC 3.5.4.9). Catalysed by methylenetetrahydrofolate dehydrogenase (NADP+) / methenyltetrahydrofolate cyclohydrolase: C1280_12590.
Step 4: 10-Formyltetrahydrofolate <=> Tetrahydrofolate. Reaction R00943. No gene is listed for this step.

## Galactose degradation, Leloir pathway, galactose => alpha-D-glucose-1P (module M00632, partly present)
Step 1: D-Galactose <=> alpha-D-Galactose (R10619, EC 5.1.3.3). Catalysed by aldose 1-epimerase: C1280_10070, C1280_30920.
Step 2: alpha-D-Galactose <=> alpha-D-Galactose 1-phosphate. Reaction R01092. No gene is listed for this step.
Step 3: alpha-D-Galactose 1-phosphate + UDP-glucose <=> UDP-alpha-D-galactose + D-Glucose 1-phosphate. UDP-glucose + alpha-D-Galactose 1-phosphate <=> D-Glucose 1-phosphate + UDP-alpha-D-galactose (R00955, EC 2.7.7.12). Catalysed by UDPglucose--hexose-1-phosphate uridylyltransferase: galT (C1280_10820).
Step 4: UDP-alpha-D-galactose <=> UDP-glucose. Reaction R00291 (C1280_07560, C1280_12745, galE, C1280_26415), as in step 1 of module M01004.

## Leucine biosynthesis, 2-oxoisovalerate => 2-oxoisocaproate (module M00432, partly present)
Step 1: 3-Methyl-2-oxobutanoic acid + Acetyl-CoA <=> alpha-Isopropylmalate. alpha-Isopropylmalate + CoA <=> Acetyl-CoA + 3-Methyl-2-oxobutanoic acid + H2O (R01213, EC 2.3.3.13). Catalysed by 2-isopropylmalate synthase: C1280_13515, C1280_22905.
Step 2: alpha-Isopropylmalate => (2R,3S)-3-Isopropylmalate. alpha-Isopropylmalate <=> 2-Isopropylmaleate + H2O (R03968, EC 4.2.1.33). Catalysed by 3-isopropylmalate/(R)-2-methylmalate dehydratase large subunit: C1280_31170; 3-isopropylmalate/(R)-2-methylmalate dehydratase small subunit: C1280_02350. Then: (2R,3S)-3-Isopropylmalate <=> 2-Isopropylmaleate + H2O (R04001, EC 4.2.1.33). Catalysed by 3-isopropylmalate/(R)-2-methylmalate dehydratase large subunit: C1280_31170; 3-isopropylmalate/(R)-2-methylmalate dehydratase small subunit: C1280_02350.
Step 3: (2R,3S)-3-Isopropylmalate <=> 4-Methyl-2-oxopentanoate. Reaction R04426 then R01652. No gene is listed for this step.

## Betaine degradation, bacteria, betaine => pyruvate (module M00975, partly present)
Step 1: Betaine <=> N,N-Dimethylglycine. Reaction R13016. No gene is listed for this step.
Step 2: N,N-Dimethylglycine <=> Sarcosine. Reaction R01564 or R01565 or R13028. No gene is listed for this step.
Step 3: Sarcosine <=> Glycine. Sarcosine + H2O + Oxygen <=> Glycine + Formaldehyde + Hydrogen peroxide (R00610, EC 1.5.3.1). Catalysed by sarcosine oxidase: C1280_16415.
Step 4: Glycine <=> L-Serine. Reaction R00945 (glyA), as in step 1 of module M00346.
Step 5: L-Serine <=> Pyruvate. L-Serine <=> Pyruvate + Ammonia (R00220, EC 4.3.1.19). Catalysed by threonine dehydratase: ilvA (C1280_23345).

## Hydroxyproline degradation, trans-4-hydroxy-L-proline => 2-oxoglutarate (module M00948, partly present)
Step 1: Hydroxyproline <=> cis-4-Hydroxy-D-proline (R03296, EC 5.1.1.8). Catalysed by 4-hydroxyproline epimerase: C1280_06035.
Step 2: cis-4-Hydroxy-D-proline <=> 1-Pyrroline-4-hydroxy-2-carboxylate. Reaction R11428. No gene is listed for this step.
Step 3: 1-Pyrroline-4-hydroxy-2-carboxylate <=> 2,5-Dioxopentanoate. 1-Pyrroline-4-hydroxy-2-carboxylate + H2O <=> 2,5-Dioxopentanoate + Ammonia (R02280, EC 3.5.4.22). Catalysed by 1-pyrroline-4-hydroxy-2-carboxylate deaminase: C1280_06015, C1280_19350.
Step 4: 2,5-Dioxopentanoate <=> 2-Oxoglutarate. 2,5-Dioxopentanoate + NADP+ + H2O <=> 2-Oxoglutarate + NADPH + H+ (R00264, EC 1.2.1.3). Catalysed by aldehyde dehydrogenase (NAD+): C1280_25950, C1280_35565.

## GDP-DDmanHep biosynthesis, sedoheptulose-7P => GDP-DDmanHep (module M01028, partly present)
Step 1: Sedoheptulose 7-phosphate <=> D-glycero-alpha-D-manno-Heptose 7-phosphate (R09769, EC 5.3.1.28). Catalysed by D-sedoheptulose 7-phosphate isomerase: C1280_15955, C1280_17635.
Step 2: D-glycero-alpha-D-manno-Heptose 7-phosphate <=> D-glycero-alpha-D-manno-Heptose 1,7-bisphosphate. D-glycero-alpha-D-manno-Heptose 7-phosphate + ATP <=> D-glycero-alpha-D-manno-Heptose 1,7-bisphosphate + ADP (R09770, EC 2.7.1.168). Catalysed by D-glycero-alpha-D-manno-heptose-7-phosphate kinase: C1280_05615, C1280_17645.
Step 3: D-glycero-alpha-D-manno-Heptose 1,7-bisphosphate <=> D-glycero-alpha-D-manno-Heptose 1-phosphate. D-glycero-alpha-D-manno-Heptose 1,7-bisphosphate + H2O <=> D-glycero-alpha-D-manno-Heptose 1-phosphate + Orthophosphate (R09771, EC 3.1.3.83). Catalysed by D-glycero-D-manno-heptose 1,7-bisphosphate phosphatase: C1280_03060, C1280_17630.
Step 4: D-glycero-alpha-D-manno-Heptose 1-phosphate <=> GDP-D-glycero-alpha-D-manno-heptose. Reaction R09772. No gene is listed for this step.

## Polyamine biosynthesis, arginine => agmatine => putrescine => spermidine (module M00133, partly present)
Step 1: L-Arginine <=> Agmatine. L-Arginine <=> Agmatine + CO2 (R00566, EC 4.1.1.19). Catalysed by arginine decarboxylase: C1280_33170.
Step 2: Agmatine <=> Putrescine. Agmatine + H2O <=> Putrescine + Urea (R01157, EC 3.5.3.11). Catalysed by agmatinase: C1280_15530.
Step 3: New starting compound: S-Adenosyl-L-methionine <=> S-Adenosylmethioninamine. Reaction R00178. No gene is listed for this step.
Step 4: S-Adenosylmethioninamine + Putrescine <=> Spermidine. Reaction R01920. No gene is listed for this step.

## Acylglycerol degradation (module M00098, partly present)
Step 1: Triacylglycerol <=> 1,2-Diacyl-sn-glycerol. Triacylglycerol + H2O <=> 1,2-Diacyl-sn-glycerol + Fatty acid (R02250, EC 3.1.1.3). Catalysed by triacylglycerol lipase: C1280_07740.
Step 2: 1,2-Diacyl-sn-glycerol <=> 1-Acylglycerol. 1,2-Diacyl-sn-glycerol + H2O <=> 1-Acylglycerol + Fatty acid (R02687, EC 3.1.1.3). Catalysed by triacylglycerol lipase: C1280_07740.
Step 3: 1-Acylglycerol <=> Glycerol. Reaction R01351. No gene is listed for this step.

## Glycogen degradation, glycogen => glucose-6P (module M00855, partly present)
Step 1: Starch <=> D-Glucose 1-phosphate. Starch + Orthophosphate <=> Amylose + D-Glucose 1-phosphate (R02111, EC 2.4.1.1). Catalysed by glycogen phosphorylase: C1280_16105; 4-alpha-glucanotransferase: malQ (C1280_15620).
Step 2: D-Glucose 1-phosphate <=> D-Glucose 6-phosphate (R08639, EC 5.4.2.2). Catalysed by phosphoglucomutase: C1280_09445.

## UDP-GlcNAc biosynthesis, eukaryotes, Fru-6P => UDP-GlcNAc (module M00892, partly present)
Step 1: D-Fructose 6-phosphate <=> D-Glucosamine 6-phosphate. L-Glutamine + D-Fructose 6-phosphate <=> L-Glutamate + D-Glucosamine 6-phosphate (R00768, EC 2.6.1.16). Catalysed by glutamine---fructose-6-phosphate transaminase (isomerizing): glmS (C1280_28695).
Step 2: D-Glucosamine 6-phosphate <=> N-Acetyl-D-glucosamine 6-phosphate. Reaction R02058. No gene is listed for this step.
Step 3: N-Acetyl-D-glucosamine 6-phosphate <=> N-Acetyl-alpha-D-glucosamine 1-phosphate. Reaction R08193. No gene is listed for this step.
Step 4: N-Acetyl-alpha-D-glucosamine 1-phosphate <=> UDP-N-acetyl-alpha-D-glucosamine. UTP + N-Acetyl-alpha-D-glucosamine 1-phosphate <=> Diphosphate + UDP-N-acetyl-alpha-D-glucosamine (R00416, EC 2.7.7.23). Catalysed by UDP-N-acetylglucosamine/UDP-N-acetylgalactosamine diphosphorylase: C1280_12260.

## Guanine ribonucleotide degradation, GMP => Urate (module M00959, partly present)
Step 1: GMP <=> Guanosine. GMP + H2O <=> Guanosine + Orthophosphate (R01227, EC 3.1.3.5). Catalysed by 5'-nucleotidase: C1280_34900; 5'/3'-nucleotidase: C1280_04355, C1280_10500.
Step 2: Guanosine <=> Guanine. Guanosine + Orthophosphate <=> Guanine + alpha-D-Ribose 1-phosphate (R02147, EC 2.4.2.1). Catalysed by purine-nucleoside phosphorylase: C1280_07080, C1280_19600, C1280_19690.
Step 3: Guanine <=> Xanthine. Reaction R01676. No gene is listed for this step.
Step 4: Xanthine <=> Urate. Reaction R02103 or R02107. No gene is listed for this step.

## Further reactions
* 3-Oxohexanoyl-CoA <=> Butanoyl-CoA + Acetyl-CoA. Acetyl-CoA + Butanoyl-CoA <=> CoA + 3-Oxohexanoyl-CoA (R01177, EC 2.3.1.9). Catalysed by acetyl-CoA C-acetyltransferase: C1280_04310.
* Crotonoyl-CoA <=> (S)-3-Hydroxybutanoyl-CoA. (S)-3-Hydroxybutanoyl-CoA <=> Crotonoyl-CoA + H2O (R03026, EC 4.2.1.150). Catalysed by short-chain-enoyl-CoA hydratase: C1280_30070, C1280_33890.
* Acetoacetyl-CoA <=> Acetyl-CoA. 2 Acetyl-CoA <=> CoA + Acetoacetyl-CoA (R00238, EC 2.3.1.9). Catalysed by acetyl-CoA C-acetyltransferase: C1280_04310.
* Delta7-Avenasterol <=> 5-Dehydroavenasterol. Delta7-Avenasterol + 2 Ferrocytochrome b5 + Oxygen + 2 H+ <=> 5-Dehydroavenasterol + 2 Ferricytochrome b5 + 2 H2O (R07486, EC 1.14.19.20). Catalysed by Delta7-sterol 5-desaturase: C1280_08430.
* Episterol <=> 5-Dehydroepisterol. Episterol + 2 Ferrocytochrome b5 + Oxygen + 2 H+ <=> 5-Dehydroepisterol + 2 Ferricytochrome b5 + 2 H2O (R07491, EC 1.14.19.20). Catalysed by Delta7-sterol 5-desaturase: C1280_08430.
* Squalene <=> (S)-2,3-Epoxysqualene. Squalene + Oxygen + [Reduced NADPH---hemoprotein reductase] <=> (S)-2,3-Epoxysqualene + [Oxidized NADPH---hemoprotein reductase] + H2O (R02874, EC 1.14.14.17). Catalysed by squalene monooxygenase: C1280_23610.
* Lathosterol <=> 7-Dehydrocholesterol. Lathosterol + 2 Ferrocytochrome b5 + Oxygen + 2 H+ <=> 7-Dehydrocholesterol + 2 Ferricytochrome b5 + 2 H2O (R07215, EC 1.14.19.20). Catalysed by Delta7-sterol 5-desaturase: C1280_08430.
* Catechol <=> 2-Hydroxymuconate semialdehyde. Catechol + Oxygen <=> 2-Hydroxymuconate semialdehyde (R00816, EC 1.13.11.2). Catalysed by catechol 2,3-dioxygenase: C1280_12355.
* 4-Methylcatechol <=> 2-Hydroxy-5-methyl-cis,cis-muconic semialdehyde. 4-Methylcatechol + Oxygen <=> 2-Hydroxy-5-methyl-cis,cis-muconic semialdehyde (R05295, EC 1.13.11.2). Catalysed by catechol 2,3-dioxygenase: C1280_12355.
* (R)-3-Hydroxybutanoyl-CoA <=> Crotonoyl-CoA. (R)-3-Hydroxybutanoyl-CoA <=> Crotonoyl-CoA + H2O (R03027, EC 4.2.1.55). Catalysed by 3-hydroxybutyryl-CoA dehydratase: C1280_25405.
* 2-Oxoglutarate <=> L-Glutamate. L-Glutamate + NADP+ + H2O <=> 2-Oxoglutarate + Ammonia + NADPH + H+ (R00248, EC 1.4.1.13, 1.4.1.3). Catalysed by glutamate dehydrogenase (NAD(P)+): C1280_23500; glutamate synthase (NADPH) small chain: gltD (C1280_01435).
* trans-Anhydromevalonate 5-phosphate <=> Isopentenyl phosphate. trans-Anhydromevalonate 5-phosphate <=> Isopentenyl phosphate + CO2 (R12895, EC 4.1.1.126). Catalysed by flavin prenyltransferase: C1280_17395.
* D-Fructose 6-phosphate <=> D-Fructose 1,6-bisphosphate. ATP + D-Fructose 6-phosphate <=> ADP + D-Fructose 1,6-bisphosphate (R00756, EC 2.7.1.11). Catalysed by 6-phosphofructokinase 1: C1280_01450; ATP-dependent phosphofructokinase / diphosphate-dependent phosphofructokinase: C1280_21520.
* 5-Oxopentanoate <=> Glutarate. 5-Oxopentanoate + NAD+ + H2O <=> Glutarate + NADH + H+ (R02401, EC 1.2.1.20). Catalysed by succinate-semialdehyde dehydrogenase / glutarate-semialdehyde dehydrogenase: gabD.
* (S)-2-Hydroxyglutarate <=> 2-Oxoglutarate. (S)-2-Hydroxyglutarate + Quinone <=> 2-Oxoglutarate + Hydroquinone (R12217, EC 1.1.5.13). Catalysed by (S)-2-hydroxyglutarate dehydrogenase: C1280_23045.
* L-2-Aminoadipate <=> 2-Oxoadipate. L-2-Aminoadipate + 2-Oxoglutarate <=> 2-Oxoadipate + L-Glutamate (R01939, EC 2.6.1.39). Catalysed by 2-aminoadipate transaminase: C1280_04940.
* 2-Phosphoglycolate <=> Glycolate. 2-Phosphoglycolate + H2O <=> Glycolate + Orthophosphate (R01334, EC 3.1.3.18). Catalysed by phosphoglycolate phosphatase: C1280_01385, C1280_29575, C1280_36010.
* Glycolate + Oxygen <=> Glyoxylate + Hydrogen peroxide (R00475, EC 1.1.3.15). Catalysed by glycolate dehydrogenase FAD-linked subunit: C1280_19540; glycolate dehydrogenase FAD-binding subunit: C1280_23085; glycolate dehydrogenase iron-sulfur subunit: C1280_23090.
* Glyoxylate + L-Glutamate <=> 2-Oxoglutarate + Glycine. Glycine + 2-Oxoglutarate <=> Glyoxylate + L-Glutamate (R00372, EC 2.6.1.44, 2.6.1.-). Catalysed by alanine-glyoxylate transaminase / serine-glyoxylate transaminase / serine-pyruvate transaminase: C1280_14580; 2-aminoadipate transaminase: C1280_04940.
* Glyoxylate <=> Glycine. L-Alanine + Glyoxylate <=> Pyruvate + Glycine (R00369, EC 2.6.1.44, 2.6.1.-). Catalysed by alanine-glyoxylate transaminase / serine-glyoxylate transaminase / serine-pyruvate transaminase: C1280_14580; 2-aminoadipate transaminase: C1280_04940.
* Demethylmenaquinol <=> Menaquinol. Demethylmenaquinol + S-Adenosyl-L-methionine <=> Menaquinol + S-Adenosyl-L-homocysteine (R09736, EC 2.1.1.163). Catalysed by demethylmenaquinone methyltransferase / 2-methoxy-6-polyprenyl-1,4-benzoquinol methylase: C1280_06465.
* 4-Hydroxybenzoate + all-trans-Polyprenyl diphosphate <=> 4-Hydroxy-3-polyprenylbenzoate. all-trans-Polyprenyl diphosphate + 4-Hydroxybenzoate <=> 4-Hydroxy-3-polyprenylbenzoate + Diphosphate (R05000, EC 2.5.1.39). Catalysed by 4-hydroxybenzoate polyprenyltransferase: C1280_30125.
* 4-Hydroxy-3-polyprenylbenzoate <=> 2-Polyprenylphenol. 2-Polyprenylphenol + CO2 <=> 4-Hydroxy-3-polyprenylbenzoate (R04985, EC 4.1.1.98). Catalysed by 4-hydroxy-3-polyprenylbenzoate decarboxylase: C1280_10470; flavin prenyltransferase: C1280_17395.
* 2-Methoxy-6-all-trans-polyprenyl-1,4-benzoquinol <=> 5-Methoxy-2-methyl-3-(all-trans-polyprenyl)benzene-1,4-diol. S-Adenosyl-L-methionine + 2-Methoxy-6-all-trans-polyprenyl-1,4-benzoquinol <=> S-Adenosyl-L-homocysteine + 5-Methoxy-2-methyl-3-(all-trans-polyprenyl)benzene-1,4-diol (R09737, EC 2.1.1.201). Catalysed by demethylmenaquinone methyltransferase / 2-methoxy-6-polyprenyl-1,4-benzoquinol methylase: C1280_06465.
* UDP-glucose <=> UDP-glucuronate. UDP-glucose + H2O + 2 NAD+ <=> UDP-glucuronate + 2 NADH + 2 H+ (R00286, EC 1.1.1.22). Catalysed by UDPglucose 6-dehydrogenase: C1280_12750, C1280_13940.
* D-Xylulose <=> D-Xylulose 5-phosphate. ATP + D-Xylulose <=> ADP + D-Xylulose 5-phosphate (R01639, EC 2.7.1.17). Catalysed by xylulokinase: C1280_22405.
* N-Succinyl-2-L-amino-6-oxoheptanedioate <=> N-Succinyl-LL-2,6-diaminoheptanedioate. N-Succinyl-LL-2,6-diaminoheptanedioate + 2-Oxoglutarate <=> N-Succinyl-2-L-amino-6-oxoheptanedioate + L-Glutamate (R04475, EC 2.6.1.17). Catalysed by acetylornithine/N-succinyldiaminopimelate aminotransferase: C1280_13900.
* Cob(II)yrinate a,c diamide <=> Adenosyl cobyrinate a,c diamide. 2 ATP + 2 Cob(II)yrinate a,c diamide + [Reduced NADPH---hemoprotein reductase] <=> 2 Triphosphate + 2 Adenosyl cobyrinate a,c diamide + [Oxidized NADPH---hemoprotein reductase] (R12184, EC 2.5.1.17). Catalysed by cob(I)alamin adenosyltransferase: C1280_01015.
* Phenylacetic acid <=> Phenylacetyl-CoA. ATP + Phenylacetic acid + CoA <=> AMP + Diphosphate + Phenylacetyl-CoA (R02539, EC 6.2.1.30). Catalysed by phenylacetate-CoA ligase: C1280_15375.
* L-Tryptophan <=> L-Formylkynurenine. L-Tryptophan + Oxygen <=> L-Formylkynurenine (R00678, EC 1.13.11.11). Catalysed by tryptophan 2,3-dioxygenase: C1280_24565.
* Isopenicillin N <=> Penicillin N (R04147, EC 5.1.1.17). Catalysed by isopenicillin-N epimerase: C1280_18815.
* Oxaloacetate <=> L-Aspartate. L-Aspartate + 2-Oxoglutarate <=> Oxaloacetate + L-Glutamate (R00355, EC 2.6.1.1). Catalysed by aspartate aminotransferase: C1280_00935, C1280_09175, C1280_32765.
* CO2 <=> Formylmethanofuran. Formylmethanofuran + 2 Oxidized ferredoxin + H2O <=> Methanofuran + 2 Reduced ferredoxin + CO2 + 2 H+ (R03015, EC 1.2.7.12). Catalysed by formylmethanofuran dehydrogenase subunit A: C1280_18910; formylmethanofuran dehydrogenase subunit C: C1280_18535.
* Formylmethanofuran <=> 5-Formyl-5,6,7,8-tetrahydromethanopterin. Formylmethanofuran + 5,6,7,8-Tetrahydromethanopterin <=> Methanofuran + 5-Formyl-5,6,7,8-tetrahydromethanopterin (R03390, EC 2.3.1.101). Catalysed by formylmethanofuran--tetrahydromethanopterin N-formyltransferase: fhcD (C1280_03970), fhcD (C1280_18540).
* 5-Formyl-5,6,7,8-tetrahydromethanopterin <=> 5,10-Methenyltetrahydromethanopterin. 5,10-Methenyltetrahydromethanopterin + H2O <=> 5-Formyl-5,6,7,8-tetrahydromethanopterin + H+ (R03464, EC 3.5.4.27). Catalysed by methenyltetrahydromethanopterin cyclohydrolase: mch (C1280_06325).
* N-Acetyl-L-citrulline <=> L-Citrulline. N-Acetyl-L-citrulline + H2O <=> Acetate + L-Citrulline (R09107, EC 3.5.1.16). Catalysed by acetylornithine deacetylase: C1280_27975.
* Anthraniloyl-CoA <=> 2-Methylquinolin-4-ol. Anthraniloyl-CoA + 2 Malonyl-CoA <=> 2-Methylquinolin-4-ol + 3 CO2 + 3 CoA (R12049, EC 2.3.1.-). Catalysed by acyl carrier protein: C1280_04635, acpP (C1280_27880), C1280_34840.
* Indoleglycerol phosphate <=> Indole. Indoleglycerol phosphate <=> Indole + D-Glyceraldehyde 3-phosphate (R02340, EC 4.2.1.20). Catalysed by tryptophan synthase alpha chain: C1280_36930; tryptophan synthase beta chain: trpB.
* Acetate <=> Acetyl phosphate. ATP + Acetate <=> ADP + Acetyl phosphate (R00315, EC 2.7.2.1). Catalysed by acetate kinase: C1280_07480.
* Acetate <=> Acetyl-CoA. ATP + Acetate + CoA <=> AMP + Diphosphate + Acetyl-CoA (R00235, EC 6.2.1.1). Catalysed by acetyl-CoA synthetase: acs (C1280_09875).
* L-Gulonate <=> L-Gulono-1,4-lactone. L-Gulono-1,4-lactone + H2O <=> L-Gulonate (R02933, EC 3.1.1.17). Catalysed by gluconolactonase: C1280_01400, C1280_23765.
* 5,10-Methylenetetrahydrofolate <=> 5-Methyltetrahydrofolate. 5-Methyltetrahydrofolate + NAD+ <=> 5,10-Methylenetetrahydrofolate + NADH + H+ (R07168, EC 1.5.1.54). Catalysed by methylenetetrahydrofolate reductase (NADH): metF (C1280_09155).
* IMP <=> Inosine. IMP + H2O <=> Inosine + Orthophosphate (R01126, EC 3.1.3.5). Catalysed by 5'-nucleotidase: C1280_34900; 5'/3'-nucleotidase: C1280_04355, C1280_10500.
* AMP <=> Adenosine. AMP + H2O <=> Adenosine + Orthophosphate (R00183, EC 3.1.3.5). Catalysed by 5'-nucleotidase: C1280_34900; 5'/3'-nucleotidase: C1280_04355, C1280_10500.
* Inosine <=> Hypoxanthine. Inosine + Orthophosphate <=> Hypoxanthine + alpha-D-Ribose 1-phosphate (R01863, EC 2.4.2.1). Catalysed by purine-nucleoside phosphorylase: C1280_07080, C1280_19600, C1280_19690.
* Thiamin monophosphate <=> Thiamine. Thiamin monophosphate + H2O <=> Thiamine + Orthophosphate (R02135, EC 3.1.3.100). Catalysed by ribosome biogenesis GTPase / thiamine phosphate phosphatase: rsgA (C1280_32370).
* L-Tryptophan <=> Tryptamine. L-Tryptophan <=> Tryptamine + CO2 (R00685, EC 4.1.1.105, 4.1.1.28). Catalysed by aromatic-L-amino-acid/L-tryptophan decarboxylase: C1280_09850.
* 2-trans,6-trans-Farnesal <=> Farnesoic acid. 2-trans,6-trans-Farnesal + NAD+ + H2O <=> Farnesoic acid + NADH + H+ (R08146, EC 1.2.1.3). Catalysed by aldehyde dehydrogenase (NAD+): C1280_25950, C1280_35565.
* L-Threonine <=> 2-Oxobutanoate. L-Threonine <=> 2-Oxobutanoate + Ammonia (R00996, EC 4.3.1.19). Catalysed by threonine dehydratase: ilvA.
* L-Cystathionine <=> L-Cysteine. L-Cystathionine + H2O <=> L-Cysteine + Ammonia + 2-Oxobutanoate (R01001, EC 4.4.1.1). Catalysed by cystathionine gamma-lyase: C1280_22735.
* 7,8-Dihydroneopterin 3'-triphosphate <=> 6-Pyruvoyltetrahydropterin. 7,8-Dihydroneopterin 3'-triphosphate <=> 6-Pyruvoyltetrahydropterin + Triphosphate (R04286, EC 4.2.3.12). Catalysed by 6-pyruvoyltetrahydropterin/6-carboxytetrahydropterin synthase: C1280_06340, C1280_29880.
* UDP-N-acetyl-3-(1-carboxyvinyl)-D-glucosamine <=> UDP-N-acetylmuramate. UDP-N-acetylmuramate + NAD+ <=> UDP-N-acetyl-3-(1-carboxyvinyl)-D-glucosamine + NADH + H+ (R03191, EC 1.3.1.98). Catalysed by UDP-N-acetylmuramate dehydrogenase: murB (C1280_13855).
* UDP-N-acetyl-3-(1-carboxyvinyl)-D-glucosamine <=> UDP-N-acetylmuramate. UDP-N-acetylmuramate + NADP+ <=> UDP-N-acetyl-3-(1-carboxyvinyl)-D-glucosamine + NADPH + H+ (R03192, EC 1.3.1.98). Catalysed by UDP-N-acetylmuramate dehydrogenase: murB.
* (2R)-3-Sulfolactate <=> 3-Sulfopyruvate. (2R)-3-Sulfolactate + NAD+ <=> 3-Sulfopyruvate + NADH + H+ (R07136, EC 1.1.1.37). Catalysed by malate dehydrogenase: C1280_12670.
* D-Glucuronate <=> D-Fructuronate (R01482, EC 5.3.1.12). Catalysed by glucuronate isomerase: C1280_20010.
* L-Tyrosine <=> 3-(4-Hydroxyphenyl)pyruvate. L-Tyrosine + 2-Oxoglutarate <=> 3-(4-Hydroxyphenyl)pyruvate + L-Glutamate (R00734, EC 2.6.1.1, 2.6.1.9). Catalysed by aspartate aminotransferase: C1280_00935, C1280_09175, C1280_32765; histidinol-phosphate aminotransferase: hisC.
* 3-(4-Hydroxyphenyl)pyruvate <=> Homogentisate. 3-(4-Hydroxyphenyl)pyruvate + Oxygen <=> Homogentisate + CO2 (R02521, EC 1.13.11.27). Catalysed by 4-hydroxyphenylpyruvate dioxygenase: hppD (C1280_12445).
* Homogentisate <=> 4-Maleylacetoacetate. Homogentisate + Oxygen <=> 4-Maleylacetoacetate (R02519, EC 1.13.11.5). Catalysed by homogentisate 1,2-dioxygenase: C1280_12420.
* O-Phospho-L-homoserine <=> L-Threonine. O-Phospho-L-homoserine + H2O <=> L-Threonine + Orthophosphate (R01466, EC 4.2.3.1). Catalysed by threonine synthase: C1280_04225, C1280_06045, thrC (C1280_10990).
* D-Galacturonate <=> D-Tagaturonate (R01983, EC 5.3.1.12). Catalysed by glucuronate isomerase: C1280_20010.
* 3-Aminopropanal <=> beta-Alanine. 3-Aminopropanal + NAD+ + H2O <=> beta-Alanine + NADH + H+ (R00904, EC 1.2.1.3). Catalysed by aldehyde dehydrogenase (NAD+): C1280_25950, C1280_35565.
* D-Glucose 1-phosphate <=> CDP-glucose. CTP + D-Glucose 1-phosphate <=> Diphosphate + CDP-glucose (R00956, EC 2.7.7.33). Catalysed by glucose-1-phosphate cytidylyltransferase: rfbF (C1280_04525).
* CDP-4-dehydro-6-deoxy-D-glucose <=> CDP-4-dehydro-3,6-dideoxy-D-glucose. CDP-4-dehydro-3,6-dideoxy-D-glucose + NAD+ + H2O <=> CDP-4-dehydro-6-deoxy-D-glucose + NADH + H+ (R03391, EC 1.17.1.1). Catalysed by CDP-4-dehydro-6-deoxyglucose reductase, E1: C1280_05595.
* CDP-4-dehydro-6-deoxy-D-glucose <=> CDP-4-dehydro-3,6-dideoxy-D-glucose. CDP-4-dehydro-3,6-dideoxy-D-glucose + NADP+ + H2O <=> CDP-4-dehydro-6-deoxy-D-glucose + NADPH + H+ (R03392, EC 1.17.1.1). Catalysed by CDP-4-dehydro-6-deoxyglucose reductase, E1: C1280_05595.
* L-Glutamate + L-Cysteine <=> gamma-L-Glutamyl-L-cysteine. ATP + L-Glutamate + L-Cysteine <=> ADP + Orthophosphate + gamma-L-Glutamyl-L-cysteine (R00894, EC 6.3.2.2). Catalysed by glutamate---cysteine ligase: C1280_06380; glutamate---cysteine ligase / carboxylate-amine ligase: C1280_23065.
* L-Histidine <=> Hercynine. L-Histidine + 3 S-Adenosyl-L-methionine + H+ <=> Hercynine + 3 S-Adenosyl-L-homocysteine (R01169, EC 2.1.1.44). Catalysed by L-histidine Nalpha-methyltransferase: egtD (C1280_31430).
* UDP-N-acetyl-alpha-D-glucosamine <=> UDP-N-acetyl-2-amino-2-deoxy-D-glucuronate. UDP-N-acetyl-alpha-D-glucosamine + 2 NAD+ + H2O <=> UDP-N-acetyl-2-amino-2-deoxy-D-glucuronate + 2 NADH + 2 H+ (R00421, EC 1.1.1.136). Catalysed by UDP-N-acetyl-D-glucosamine dehydrogenase: C1280_13670.
* UDP-N-acetyl-2-amino-2-deoxy-D-glucuronate <=> UDP-2-acetamido-2-deoxy-alpha-D-ribo-hex-3-uluronate. UDP-N-acetyl-2-amino-2-deoxy-D-glucuronate + NAD+ <=> UDP-2-acetamido-2-deoxy-alpha-D-ribo-hex-3-uluronate + NADH + H+ (R10140, EC 1.1.1.335). Catalysed by UDP-N-acetyl-2-amino-2-deoxyglucuronate dehydrogenase: C1280_16480, C1280_30365.
* Decaprenol phosphate + UDP-N-acetyl-D-glucosamine <=> GlcNAc-pyrophosphoryldecaprenol. UDP-N-acetyl-D-glucosamine + Decaprenol phosphate <=> UMP + GlcNAc-pyrophosphoryldecaprenol (R12075, EC 2.7.8.35). Catalysed by UDP-GlcNAc:undecaprenyl-phosphate/decaprenyl-phosphate GlcNAc-1-phosphate transferase: C1280_23225, C1280_25835.
* N-Acetyl-alpha-D-galactosamine 1-phosphate <=> UDP-N-acetyl-D-galactosamine. UTP + N-Acetyl-alpha-D-galactosamine 1-phosphate <=> Diphosphate + UDP-N-acetyl-D-galactosamine (R10183, EC 2.7.7.83). Catalysed by UDP-N-acetylglucosamine/UDP-N-acetylgalactosamine diphosphorylase: C1280_12260.
* 1D-myo-Inositol 3-phosphate <=> myo-Inositol. 1D-myo-Inositol 3-phosphate + H2O <=> myo-Inositol + Orthophosphate (R01187, EC 3.1.3.25). Catalysed by myo-inositol-1(or 4)-monophosphatase: C1280_34445.
* N4-Acetylaminobutanal <=> 4-Acetamidobutanoate. N4-Acetylaminobutanal + NAD+ + H2O <=> 4-Acetamidobutanoate + NADH + H+ (R05050, EC 1.2.1.3). Catalysed by aldehyde dehydrogenase (NAD+): C1280_25950, C1280_35565.
* 5-Hydroxy-L-tryptophan <=> Serotonin. 5-Hydroxy-L-tryptophan <=> Serotonin + CO2 (R02701, EC 4.1.1.28). Catalysed by aromatic-L-amino-acid/L-tryptophan decarboxylase: C1280_09850.
* 3,4-Dihydroxy-L-phenylalanine <=> Dopamine. 3,4-Dihydroxy-L-phenylalanine <=> Dopamine + CO2 (R02080, EC 4.1.1.28). Catalysed by aromatic-L-amino-acid/L-tryptophan decarboxylase: C1280_09850.
* L-Arginine <=> Guanidinoacetate. L-Arginine + Glycine <=> L-Ornithine + Guanidinoacetate (R00565, EC 2.1.4.1). Catalysed by glycine amidinotransferase: C1280_30850.
* (R)-2-Methylmalate <=> 2-Methylmaleate. (R)-2-Methylmalate <=> 2-Methylmaleate + H2O (R03896, EC 4.2.1.35). Catalysed by 3-isopropylmalate/(R)-2-methylmalate dehydratase large subunit: C1280_31170; 3-isopropylmalate/(R)-2-methylmalate dehydratase small subunit: C1280_02350.
* 2-Methylmaleate <=> D-erythro-3-Methylmalate. 2-Methylmaleate + H2O <=> D-erythro-3-Methylmalate (R03898, EC 4.2.1.35). Catalysed by 3-isopropylmalate/(R)-2-methylmalate dehydratase large subunit: C1280_31170; 3-isopropylmalate/(R)-2-methylmalate dehydratase small subunit: C1280_02350.
* D-Galacturonate <=> L-Galactonate. L-Galactonate + NADP+ <=> D-Galacturonate + NADPH + H+ (R07676, EC 1.1.1.-). Catalysed by D-galacturonate reductase: C1280_14470.
* D-Galacturonate <=> L-Galactonate. L-Galactonate + NAD+ <=> D-Galacturonate + NADH + H+ (R10565, EC 1.1.1.-). Catalysed by D-galacturonate reductase: C1280_14470.
* 1-Acyl-sn-glycerol 3-phosphate <=> Phosphatidate. Phosphatidate + CoA <=> 1-Acyl-sn-glycerol 3-phosphate + Acyl-CoA (R02241, EC 2.3.1.51). Catalysed by 1-acyl-sn-glycerol-3-phosphate acyltransferase: C1280_17570.
* (S)-1-Pyrroline-5-carboxylate <=> L-Proline. L-Proline + NAD+ <=> (S)-1-Pyrroline-5-carboxylate + NADH + H+ (R01248, EC 1.5.1.2). Catalysed by pyrroline-5-carboxylate reductase: proC.
* 4-Amino-5-hydroxymethyl-2-methylpyrimidine diphosphate + 4-Methyl-5-(2-phosphooxyethyl)thiazole <=> Thiamin monophosphate. 4-Amino-5-hydroxymethyl-2-methylpyrimidine diphosphate + 4-Methyl-5-(2-phosphooxyethyl)thiazole <=> Diphosphate + Thiamin monophosphate (R03223, EC 2.5.1.3). Catalysed by thiamine-phosphate pyrophosphorylase: C1280_20135.
* 1,6-Anhydro-N-acetyl-beta-muramate <=> N-Acetylmuramic acid 6-phosphate. ATP + 1,6-Anhydro-N-acetyl-beta-muramate + H2O <=> ADP + N-Acetylmuramic acid 6-phosphate (R12755, EC 2.7.1.170). Catalysed by anhydro-N-acetylmuramic acid kinase: C1280_29040.
* 3-Phospho-D-glycerate <=> 3-Phosphonooxypyruvate. 3-Phospho-D-glycerate + NAD+ <=> 3-Phosphonooxypyruvate + NADH + H+ (R01513, EC 1.1.1.95). Catalysed by D-3-phosphoglycerate dehydrogenase / 2-oxoglutarate reductase: C1280_15825.
* Chorismate <=> Prephenate (R01715, EC 5.4.99.5). Catalysed by chorismate mutase / prephenate dehydratase: C1280_04135.
* Prephenate <=> Phenylpyruvate. Prephenate <=> Phenylpyruvate + H2O + CO2 (R01373, EC 4.2.1.51). Catalysed by chorismate mutase / prephenate dehydratase: C1280_04135.
* Phenylpyruvate <=> L-Phenylalanine. L-Phenylalanine + 2-Oxoglutarate <=> Phenylpyruvate + L-Glutamate (R00694, EC 2.6.1.1, 2.6.1.9). Catalysed by aspartate aminotransferase: C1280_00935, C1280_09175, C1280_32765; histidinol-phosphate aminotransferase: hisC.
* Choline phosphate <=> CDP-choline. CTP + Choline phosphate <=> Diphosphate + CDP-choline (R01890, EC 2.7.7.15). Catalysed by choline-phosphate cytidylyltransferase: C1280_08825.
* Phosphatidate <=> CDP-diacylglycerol. CTP + Phosphatidate <=> Diphosphate + CDP-diacylglycerol (R01799, EC 2.7.7.41). Catalysed by phosphatidate cytidylyltransferase: C1280_19935.
* L-Arogenate <=> L-Phenylalanine. L-Arogenate <=> L-Phenylalanine + H2O + CO2 (R00691, EC 4.2.1.51). Catalysed by chorismate mutase / prephenate dehydratase: C1280_04135.
* GDP-4-dehydro-6-deoxy-D-mannose <=> GDP-L-fucose. GDP-L-fucose + NADP+ <=> GDP-4-dehydro-6-deoxy-D-mannose + NADPH + H+ (R05692, EC 1.1.1.271). Catalysed by GDP-L-fucose synthase: C1280_05610, C1280_21685, C1280_25740.
* Ubiquinone + NADH + H+ => Ubiquinol + NAD+. Ubiquinone + NADH + H+ + 4 H+ <=> Ubiquinol + NAD+ + 4 H+ (R11945, EC 7.1.1.2). Catalysed by NADH-quinone oxidoreductase subunit A: C1280_19700, C1280_36330; NADH-quinone oxidoreductase subunit B: C1280_19705, C1280_36320; NADH-quinone oxidoreductase subunit C: C1280_19710, C1280_34075; NADH-quinone oxidoreductase subunit D: C1280_19715, C1280_34100; NADH-quinone oxidoreductase subunit E: C1280_19725; NADH-quinone oxidoreductase subunit F: C1280_19730; NADH-quinone oxidoreductase subunit G: C1280_19745; NADH-quinone oxidoreductase subunit H: C1280_17785, C1280_19750; NADH-quinone oxidoreductase subunit I: C1280_19755, C1280_36335; NADH-quinone oxidoreductase subunit J: C1280_17800, C1280_19760; NADH-quinone oxidoreductase subunit K: C1280_17805, C1280_19765; NADH-quinone oxidoreductase subunit L: C1280_17810, C1280_19770, C1280_26510; NADH-quinone oxidoreductase subunit M: C1280_17815, C1280_19775; NADH-quinone oxidoreductase subunit N: C1280_19780, C1280_22165.
